EMBL GEMs Escherichia coli IAI39: Lipopolysaccharide Biosynthesis / Recycling
Organism: Escherichia coli IAI39
61 reactions and 55 genes.
The model file names no subsystems; reactions are grouped by the subsystem or pathway that their identifiers have in BiGG, VMH, KEGG or MetaCyc, so a group may be only a fragment of its pathway.

reaction | equation | compartment | EC | gene rule | PMID
Enterobacterial common antigen transferase (flippase, cytoplasm to periplasm) | Undecaprenyl-diphospho N-acetylglucosamine-N-acetylmannosaminuronate-N-acetamido-4,6-dideoxy-D-galactose [cytosol] → Undecaprenyl-diphospho N-acetylglucosamine-N-acetylmannosaminuronate-N-acetamido-4,6-dideoxy-D-galactose [periplasm] | several | - | YP_002408923.1 | -
Enterobacterial common antigen polymerase (periplasm) | 2 Undecaprenyl-diphospho N-acetylglucosamine-N-acetylmannosaminuronate-N-acetamido-4,6-dideoxy-D-galactose → (enterobacterial common antigen)x2 undecaprenyl-diphosphate + H+ + Undecaprenyl diphosphate | periplasm | - | YP_002408921.1 and YP_002408930.1 | -
Enterobacterial common antigen polymerase (periplasm) | (enterobacterial common antigen)x2 undecaprenyl-diphosphate + Undecaprenyl-diphospho N-acetylglucosamine-N-acetylmannosaminuronate-N-acetamido-4,6-dideoxy-D-galactose → (enterobacterial common antigen)x3 undecaprenyl-diphosphate + H+ + Undecaprenyl diphosphate | periplasm | - | YP_002408921.1 and YP_002408930.1 | -
Enterobacterial common antigen polymerase (periplasm) | (enterobacterial common antigen)x3 undecaprenyl-diphosphate + Undecaprenyl-diphospho N-acetylglucosamine-N-acetylmannosaminuronate-N-acetamido-4,6-dideoxy-D-galactose → (enterobacterial common antigen)x4 undecaprenyl-diphosphate + H+ + Undecaprenyl diphosphate | periplasm | - | YP_002408921.1 and YP_002408930.1 | -
Enterobacterial common antigen (x4) O-antigen ligase (periplasm) | Core oligosaccharide lipid A + (enterobacterial common antigen)x4 undecaprenyl-diphosphate → (enterobacterial common antigen)x4 core oligosaccharide lipid A + H+ + Undecaprenyl diphosphate | periplasm | - | YP_002410019.1 | -
Enterobacterial common antigen (x4) core oligosaccharide lipid A transport via ABC system (periplasm to extracellular) | ATP [cytosol] + H2O [cytosol] + (enterobacterial common antigen)x4 core oligosaccharide lipid A [periplasm] → ADP [cytosol] + H+ [cytosol] + Phosphate [cytosol] + (enterobacterial common antigen)x4 core oligosaccharide lipid A [extracellular space] | several | - | YP_002409597.1 and YP_002409598.1 and YP_002409599.1 and YP_002410593.1 and YP_002410594.1 | -
Lipid A core kinase (periplasm) | Core oligosaccharide lipid A + Undecaprenyl diphosphate → Core oligosaccharide lipid A diphosphate + Undecaprenyl phosphate | periplasm | - | YP_002408275.1 | -
Core oligosaccharide lipid A diphosphate transport via ABC system (periplasm to extracellular) | ATP [cytosol] + H2O [cytosol] + Core oligosaccharide lipid A diphosphate [periplasm] → ADP [cytosol] + H+ [cytosol] + Phosphate [cytosol] + Core oligosaccharide lipid A diphosphate [extracellular space] | several | - | YP_002409597.1 and YP_002409598.1 and YP_002409599.1 and YP_002410593.1 and YP_002410594.1 | -
Undecaprenyl phosphate transport (cytoplasm to periplasm) | Undecaprenyl phosphate [periplasm] → Undecaprenyl phosphate [cytosol] | several | - | - | -
Undecaprenyl phosphate-L-Ara4FN transferase | Undecaprenyl phosphate + Uridine 5''-diphospho-{beta}-4-deoxy-4-formamido-L-arabinose → Undecaprenyl phosphate-4-amino-4-formyl-L-arabinose + UDP | cytosol | - | YP_002408357.1 | -
Undecaprenyl phosphate-L-Ara4FN formylase | H2O + Undecaprenyl phosphate-4-amino-4-formyl-L-arabinose → Formate + Undecaprenyl phosphate-4-amino-4-deoxy-L-arabinose | cytosol | - | YP_002408359.1 | -
Transport (cytoplasm to periplasm) | Undecaprenyl phosphate-4-amino-4-deoxy-L-arabinose [cytosol] → Undecaprenyl phosphate-4-amino-4-deoxy-L-arabinose [periplasm] | several | - | YP_002408361.1 and YP_002408362.1 | -
4-amino-4-deoxy-L-arabinotransferase (LPS lipid A modification, periplasmic face of membrane)) | Core oligosaccharide lipid A + Undecaprenyl phosphate-4-amino-4-deoxy-L-arabinose → 4-Amino-4-deoxy-L-arabinose modified core oligosaccharide lipid A + Undecaprenyl phosphate | periplasm | - | YP_002408360.1 | -
Arabinose modified core oligosaccharide lipid A transport via ABC system (periplasm to extracellular) | ATP [cytosol] + H2O [cytosol] + 4-Amino-4-deoxy-L-arabinose modified core oligosaccharide lipid A [periplasm] → ADP [cytosol] + H+ [cytosol] + Phosphate [cytosol] + 4-Amino-4-deoxy-L-arabinose modified core oligosaccharide lipid A [extracellular space] | several | - | YP_002409597.1 and YP_002409598.1 and YP_002409599.1 and YP_002410593.1 and YP_002410594.1 | -
KDO(2)-lipid IV A transport via ABC system (periplasm to extracellular) | ATP [cytosol] + H2O [cytosol] + KDO(2)-lipid IV(A) [periplasm] → ADP [cytosol] + H+ [cytosol] + Phosphate [cytosol] + KDO(2)-lipid IV(A) [extracellular space] | several | - | YP_002409597.1 and YP_002409598.1 and YP_002409599.1 and YP_002410593.1 and YP_002410594.1 | -
3-deoxy -D-manno-octulosonic -acid 8-phosphate synthase | D-Arabinose 5-phosphate + H2O + Phosphoenolpyruvate → 3-Deoxy-D-manno-octulosonate 8-phosphate + Phosphate | cytosol | 2.5.1.55 | YP_002407551.1 | -
3-deoxy-manno-octulosonate-8-phosphatase | H2O + 3-Deoxy-D-manno-octulosonate 8-phosphate → 3-Deoxy-D-manno-2-octulosonate + Phosphate | cytosol | 3.1.3.45 | YP_002409596.1 | -
3-deoxy-manno-octulosonate cytidylyltransferase | CTP + 3-Deoxy-D-manno-2-octulosonate → CMP-3-deoxy-D-manno-octulosonate + Diphosphate | cytosol | 2.7.7.38 | YP_002408192.1 or YP_002409346.1 | -
3-deoxy-D-manno-octulosonic acid transferase | CMP-3-deoxy-D-manno-octulosonate + 2,3,2'3'-Tetrakis(beta-hydroxymyristoyl)-D-glucosaminyl-1,6-beta-D-glucosamine 1,4'-bisphosphate → CMP + H+ + KDO-lipid IV(A) | cytosol | 2.4.99.12 | YP_002410028.1 | -
3-deoxy-D-manno-octulosonic acid transferase | CMP-3-deoxy-D-manno-octulosonate + KDO-lipid IV(A) → CMP + H+ + KDO(2)-lipid IV(A) | cytosol | 2.4.99.13 | YP_002410028.1 | -
Endotoxin Synthesis (lauroyl transferase) | Dodecanoyl-ACP (n-C12:0ACP) + KDO(2)-lipid IV(A) → Acyl carrier protein + KDO(2)-lipid IV(A) with laurate | cytosol | 2.3.1.241 | YP_002408073.1 | -
UDP-N-acetylglucosamine acyltransferase | (R)-3-Hydroxytetradecanoyl-[acyl-carrier protein] + UDP-N-acetyl-D-glucosamine ⇌ Acyl carrier protein + UDP-3-O-(3-hydroxytetradecanoyl)-N-acetylglucosamine | cytosol | 2.3.1.129 | YP_002406230.1 or (YP_002406230.1 and YP_002408032.1) | -
UDP-3-O-acetylglucosamine deacetylase | H2O + UDP-3-O-(3-hydroxytetradecanoyl)-N-acetylglucosamine → Acetate + UDP-3-O-(3-hydroxytetradecanoyl)-D-glucosamine | cytosol | 3.5.1.108 | YP_002406148.1 | -
UDP-3-O-(3-hydroxymyristoyl)glucosamine acyltransferase | (R)-3-Hydroxytetradecanoyl-[acyl-carrier protein] + UDP-3-O-(3-hydroxytetradecanoyl)-D-glucosamine → Acyl carrier protein + H+ + UDP-2,3-bis(3-hydroxytetradecanoyl)glucosamine | cytosol | 2.3.1.191 | YP_002406228.1 | -
Lipid A disaccaride synthase | 2,3-Bis(3-hydroxytetradecanoyl)-beta-D-glucosaminyl 1-phosphate + UDP-2,3-bis(3-hydroxytetradecanoyl)glucosamine → H+ + Lipid A Disaccharide + UDP | cytosol | 2.4.1.182 | YP_002406231.1 | -
Tetraacyldisaccharide 4'kinase | ATP + Lipid A Disaccharide → ADP + H+ + 2,3,2'3'-Tetrakis(beta-hydroxymyristoyl)-D-glucosaminyl-1,6-beta-D-glucosamine 1,4'-bisphosphate | cytosol | 2.7.1.130 | YP_002408195.1 | -
UDP-sugar hydrolase | H2O + UDP-2,3-bis(3-hydroxytetradecanoyl)glucosamine → 2 H+ + 2,3-Bis(3-hydroxytetradecanoyl)-beta-D-glucosaminyl 1-phosphate + UMP | cytosol | 3.6.1.54 | YP_002406518.1 | -
Endotoxin Synthesis (myristoyl transferase) | KDO(2)-lipid IV(A) with laurate + Myristoyl-ACP (n-C14:0ACP) → Acyl carrier protein + KDO(2)-lipid (A) | cytosol | 2.3.1.243 | YP_002407202.1 or YP_002410615.1 | -
Heptosyltransferase I (LPS core synthesis) | ADP-L-glycero-D-manno-heptose + KDO(2)-lipid (A) → ADP + H+ + Heptosyl-kdo2-lipidA | cytosol | 2.4 | YP_002410018.1 | -
Heptosyltransferase II (LPS core synthesis) | ADP-L-glycero-D-manno-heptose + Heptosyl-kdo2-lipidA → ADP + H+ + Heptosyl-heptosyl-kdo2-lipidA | cytosol | 2 | YP_002410017.1 | -
LPS heptose kinase I (LPS core synthesis) | ATP + Heptosyl-heptosyl-kdo2-lipidA → ADP + H+ + Phospho-heptosyl-heptosyl-kdo2-lipidA | cytosol | - | YP_002408337.1 or YP_002410025.1 | -
Heptosyltransferase III (LPS core synthesis) | ADP-L-glycero-D-manno-heptose + Phospho-heptosyl-heptosyl-kdo2-lipidA → ADP + H+ + Heptosyl-phospho-heptosyl-heptosyl-kdo2-lipidA | cytosol | - | YP_002410027.1 | -
LPS heptose kinase II (LPS core synthesis) | ATP + Heptosyl-phospho-heptosyl-heptosyl-kdo2-lipidA → ADP + H+ + Phospho-heptosyl-phospho-heptosyl-heptosyl-kdo2-lipidA | cytosol | - | YP_002410022.1 | -
3-deoxy-D-manno-octulosonic acid transferase III (LPS core biosynthesis) | CMP-3-deoxy-D-manno-octulosonate + Phospho-heptosyl-phospho-heptosyl-heptosyl-kdo2-lipidA → CMP + H+ + Kdo-phospho-heptosyl-phospho-heptosyl-heptosyl-kdo2-lipidA | cytosol | - | - | -
Rhamnosyltransferase I (LPS core biosynthesis) | DTDP-L-rhamnose + Kdo-phospho-heptosyl-phospho-heptosyl-heptosyl-kdo2-lipidA → DTDP + H+ + Inner core oligosaccharide lipid A (E coli) | cytosol | - | - | -
Glucosyltransferase I (LPS core synthesis) | Inner core oligosaccharide lipid A (E coli) + UDPglucose → Glucosyl-inner core oligosaccharide lipid A + H+ + UDP | cytosol | - | YP_002410026.1 | -
Galactosyltransferase I (LPS core synthesis) | Glucosyl-inner core oligosaccharide lipid A + UDPglucose → Galactosyl-glucosyl-inner core oligosaccharide lipid A + H+ + UDP | cytosol | - | - | -
Glucosyltransferase II (LPS core synthesis) | Galactosyl-glucosyl-inner core oligosaccharide lipid A + UDPglucose → Glucosyl-galactosyl-glucosyl-inner core oligosaccharide lipid A + H+ + UDP | cytosol | - | YP_002410024.1 | -
Glucosyltransferase III (LPS core synthesis) | Glucosyl-galactosyl-glucosyl-inner core oligosaccharide lipid A + UDPglucose → Glucosyl-glucosyl-galactosyl-glucosyl-inner core oligosaccharide lipid A + H+ + UDP | cytosol | - | YP_002408687.1 or YP_002410021.1 | -
Heptosyltransferase IV (LPS core synthesis) | ADP-L-glycero-D-manno-heptose + Glucosyl-glucosyl-galactosyl-glucosyl-inner core oligosaccharide lipid A → ADP + Core oligosaccharide lipid A + H+ | cytosol | 2.4.1.56 | - | -
Core oligosaccharide lipid A transport via ABC system (periplasm) | ATP [cytosol] + Core oligosaccharide lipid A [cytosol] + H2O [cytosol] → ADP [cytosol] + H+ [cytosol] + Phosphate [cytosol] + Core oligosaccharide lipid A [periplasm] | several | - | YP_002406269.1 or YP_002408196.1 | -
Core oligosaccharide lipid A transport via ABC system (periplasm to extracellular) | ATP [cytosol] + H2O [cytosol] + Core oligosaccharide lipid A [periplasm] → ADP [cytosol] + H+ [cytosol] + Phosphate [cytosol] + Core oligosaccharide lipid A [extracellular space] | several | - | YP_002409597.1 and YP_002409598.1 and YP_002409599.1 and YP_002410593.1 and YP_002410594.1 | -
Core oligosaccharide lipid A:hexadecanoate transferase (n-C16:0) (extracellular membrane) | Core oligosaccharide lipid A + H+ + Hexadecanoate (n-C16:0) → H2O + Hepta-acylated core oligosaccharide lipid A (E. coli) | extracellular space | - | YP_002406624.1 | -
Lipid A transport via ABC system (periplasm) | ATP [cytosol] + H2O [cytosol] + KDO(2)-lipid (A) [cytosol] → ADP [cytosol] + H+ [cytosol] + Phosphate [cytosol] + KDO(2)-lipid (A) [periplasm] | several | - | YP_002406269.1 or YP_002408196.1 | -
Lipid A transport via ABC system (periplasm to extracellular) | ATP [cytosol] + H2O [cytosol] + KDO(2)-lipid (A) [periplasm] → ADP [cytosol] + H+ [cytosol] + Phosphate [cytosol] + KDO(2)-lipid (A) [extracellular space] | several | - | YP_002409597.1 and YP_002409598.1 and YP_002409599.1 and YP_002410593.1 and YP_002410594.1 | -
Lipid A:hexadecanoate transferase (n-C16:0) (extracellular membrane) | H+ + Hexadecanoate (n-C16:0) + KDO(2)-lipid (A) → H2O + Hepta-acylated KDO(2)-lipid (A) | extracellular space | - | YP_002406624.1 | -
Phosphoethanolamine transferase (c-C16:1) | KDO(2)-lipid (A) + Phosphatidylethanolamine (dihexadec-9enoyl, n-C16:1) → 1,2-Diacyl-sn-glycerol (dihexadec-9-enoyl, n-C16:1) + Phosphoethanolamine KDO(2)-lipid (A) | periplasm | - | YP_002409940.1 or YP_002410407.1 | -
Phosphoethanolamine lipid A transport via ABC system (periplasm to extracellular) | ATP [cytosol] + H2O [cytosol] + Phosphoethanolamine KDO(2)-lipid (A) [periplasm] → ADP [cytosol] + H+ [cytosol] + Phosphate [cytosol] + Phosphoethanolamine KDO(2)-lipid (A) [extracellular space] | several | - | YP_002409597.1 and YP_002409598.1 and YP_002409599.1 and YP_002410593.1 and YP_002410594.1 | -
Phosphoethanolamine transferase (c-C16:1) | KDO(2)-lipid (A) + Phosphatidylethanolamine (dioctadec-11-enoyl, n-C18:1) → 1,2-Diacyl-sn-glycerol (dioctadec-11-enoyl, n-C18:1) + Phosphoethanolamine KDO(2)-lipid (A) | periplasm | - | YP_002409940.1 or YP_002410407.1 | -
Endotoxin Synthesis (palmitoleoyl ACP) | Cis-hexadec-9-enoyl-[acyl-carrier protein] (n-C16:1) + KDO(2)-lipid IV(A) → Acyl carrier protein + KDO(2)-lipid IV(A) with palmitoleoyl | cytosol | - | YP_002408476.1 | -
Endotoxin Synthesis (myristoyl transferase) | KDO(2)-lipid IV(A) with palmitoleoyl + Myristoyl-ACP (n-C14:0ACP) → Acyl carrier protein + Cold adapted KDO(2)-lipid (A) | cytosol | - | YP_002407202.1 or YP_002410615.1 | -
Lipid (cold) A transport via ABC system (periplasm) | ATP [cytosol] + H2O [cytosol] + Cold adapted KDO(2)-lipid (A) [cytosol] → ADP [cytosol] + H+ [cytosol] + Phosphate [cytosol] + Cold adapted KDO(2)-lipid (A) [periplasm] | several | - | YP_002408196.1 | -
Cold lipid A transport via ABC system (periplasm to extracellular) | ATP [cytosol] + H2O [cytosol] + Cold adapted KDO(2)-lipid (A) [periplasm] → ADP [cytosol] + H+ [cytosol] + Phosphate [cytosol] + Cold adapted KDO(2)-lipid (A) [extracellular space] | several | - | YP_002409597.1 and YP_002409598.1 and YP_002409599.1 and YP_002410593.1 and YP_002410594.1 | -
Sedoheptulose 7-phosphate isomerase | Sedoheptulose 7-phosphate → D-Glycero-D-manno-heptose 7-phosphate | cytosol | 5.3.1.28 | YP_002406463.1 or YP_002409549.1 or YP_002410384.1 | -
D-glycero-D-manno-heptose 7-phosphate kinase | ATP + D-Glycero-D-manno-heptose 7-phosphate → ADP + D-Glycero-D-manno-heptose 1,7-bisphosphate + H+ | cytosol | - | YP_002409452.1 | -
D-glycero-D-manno-heptose 1,7-bisphosphate phosphatase | D-Glycero-D-manno-heptose 1,7-bisphosphate + H2O → D-Glycero-D-manno-heptose 1-phosphate + Phosphate | cytosol | - | YP_002406476.1 | -
D-glycero-D-manno-hepose 1-phosphate adenyltransferase | ATP + D-Glycero-D-manno-heptose 1-phosphate + H+ → ADP-D-glycero-D-manno-heptose + Diphosphate | cytosol | 2.7.7.70 | YP_002409452.1 | -
ADP-D-glycero-D-manno-heptose epimerase | ADP-D-glycero-D-manno-heptose → ADP-L-glycero-D-manno-heptose | cytosol | 5.1.3.20 | YP_002410016.1 | -
UDP-glucuronate C-4'' decarboxylase | NAD+ + UDP-D-glucuronate → CO2 + NADH + UDP-4-keto-pyranose | cytosol | 1.1.1.305 | YP_002408358.1 | -
UDP-4''-ketopentose:UDP-4-amino-4-deoxy-L-arabinose aminotransferase | L-Glutamate + UDP-4-keto-pyranose ⇌ 2-Oxoglutarate + Uridine 5''-diphospho-{beta}-4-deoxy-4-amino-L-arabinose | cytosol | 2.6.1.87 | YP_002407001.1 or YP_002408356.1 | -
UDP-L-Ara4N formyltransferase | 10-Formyltetrahydrofolate + Uridine 5''-diphospho-{beta}-4-deoxy-4-amino-L-arabinose → H+ + 5,6,7,8-Tetrahydrofolate + Uridine 5''-diphospho-{beta}-4-deoxy-4-formamido-L-arabinose | cytosol | 2.1.2.13 | YP_002408358.1 | -

Genes: YP_002409597.1, YP_002409598.1, YP_002409599.1, YP_002410593.1, YP_002410594.1, YP_002410016.1, YP_002406269.1, YP_002408196.1, YP_002408275.1, YP_002410019.1, YP_002408921.1, YP_002408930.1, YP_002408923.1, YP_002408073.1, YP_002407202.1, YP_002410615.1, YP_002408476.1, YP_002410026.1, YP_002410024.1, YP_002408687.1, YP_002410021.1, YP_002409452.1, YP_002406476.1, YP_002408337.1, YP_002410025.1, YP_002410022.1, YP_002410018.1, YP_002410017.1, YP_002410027.1, YP_002408192.1, YP_002409346.1, YP_002409596.1, YP_002407551.1, YP_002408360.1, YP_002406624.1, YP_002406231.1, YP_002410028.1, YP_002409940.1, YP_002410407.1, YP_002406463.1, YP_002409549.1, YP_002410384.1, YP_002408195.1, YP_002406228.1, YP_002406230.1, YP_002408032.1, YP_002408358.1, YP_002407001.1, YP_002408356.1, YP_002406148.1, YP_002408361.1, YP_002408362.1, YP_002408359.1, YP_002408357.1, YP_002406518.1